One subsystem of 180_genome (pavan-kumar-s/community_modelling), a genome-scale metabolic model of an organism or community that the file does not name: 6 reactions and 2 genes.

1. 3alpha-Hydroxy-5beta-cholanate:NAD+ oxidoreductase, EC 1.1.1.52
   NAD + Lithocholate <=> H+ + NADH + 3-Oxo-5beta-cholanate  (cytosol)
   Genes: NODE_1_1221241_1219670
   KEGG R04139; MetaNetX MNXR108682

2. 3,7,12-trioxo-5beta-cholanate dehydrogenase, EC 1.1.1.52
   NAD + Cholate <=> H+ + NADH + (5beta,7alpha,12alpha)-7,12-dihydroxy-3-oxocholan-24-oate  (cytosol)
   Genes: NODE_1_1221241_1219670

3. rxn43871_c0, EC 1.3.1.114
   H+ + NADH + 12-alpha-hydroxy-3 oxochol-4-enoate => NAD + (5beta,12alpha)-12-hydroxy-3-oxocholan-24-oate  (cytosol)
   Genes: NODE_1_342902_344047

4. 3alpha-hydroxycholanate dehydrogenase (NAD+) utilizing DCA, EC 1.1.1.52
   NAD + Deoxycholate <=> H+ + NADH + (5beta,12alpha)-12-hydroxy-3-oxocholan-24-oate  (cytosol)
   Genes: NODE_1_1221241_1219670

5. 3-alpha hydroxysteroid dehydrogenase, NAD+ dependent, EC 1.1.1.52
   NAD [cytosol] + Cholate [extracellular space] <=> H+ [cytosol] + NADH [cytosol] + (5beta,7alpha,12alpha)-7,12-dihydroxy-3-oxocholan-24-oate [extracellular space]
   Genes: NODE_1_1221241_1219670

6. 3-dehydro-bile acid Δ4,6-reductase, EC 1.3.1.114
   H+ + NADH + 3-oxochol-4-en-24-oate-c0 => NAD + 3-Oxo-5beta-cholanate  (cytosol)
   Genes: NODE_1_342902_344047

Subsystem: bile acid 7alpha-dehydroxylation